Phenylobacterium-zucineum (paromita98/RECONSTRUCTION-OF-GENOME-SCALE-METABOLIC-MODEL): L-rhamnose degradation II
Organism: Phenylobacterium zucineum
7 reactions and 4 genes.

1. Pyruvaldehyde:NAD+ oxidoreductase (rxn00149_c0), EC 1.2.1.22
   H2O + NAD + 2-Oxopropanal → Pyruvate + 2 H+ + NADH  (cytosol)
   Genes: NC_011144_1_1842052_1843425 or NC_011144_1_2233717_2232323 or NC_011144_1_2827533_2826115 or NC_011144_1_3263137_3261725

2. (S)-lactaldehyde:NAD+ oxidoreductase (rxn01053_c0), EC 1.2.1.21
   H2O + NAD + L-Lactaldehyde → 2 H+ + NADH + L-Lactate  (cytosol)
   Genes: NC_011144_1_1842052_1843425 or NC_011144_1_2233717_2232323 or NC_011144_1_2827533_2826115 or NC_011144_1_3263137_3261725

3. L-Rhamnofuranose:NAD+ 1-oxidoreductase (rxn02770_c0), EC 1.1.1.173
   NAD + L-Rhamnofuranose ⇌ H+ + NADH + L-Rhamno-1,4-lactone  (cytosol)

4. L-rhamno-1,4-lactone lactonohydrolase (rxn02675_c0), EC 3.1.1.65
   H2O + L-Rhamno-1,4-lactone ⇌ H+ + L-Rhamnonate  (cytosol)

5. L-Rhamnonate hydro-lyase (rxn02676_c0), EC 4.2.1.90
   L-Rhamnonate → H2O + 2-Dehydro-3-deoxy-L-rhamnonate  (cytosol)

6. L-fucose:NAD+ 1-oxidoreductase (rxn14044_c0), EC 1.1.1.173
   NAD + L-Fucose ⇌ H+ + NADH + L-Fucono-1,5-lactone  (cytosol)

7. L-fuconolactone hydrolase (rxn90010_c0), EC 3.1.1.65
   H2O + L-Fucono-1,5-lactone → H+ + L-Fuconate  (cytosol)